1009464.3 (emmamglass/bacterialvaginosis_interactions), a genome-scale metabolic model of Gardnerella vaginalis HMP9231: subsystems with one or two reactions
The model file names no subsystems; reactions are grouped by the subsystem or pathway that their identifiers have in BiGG, VMH, KEGG or MetaCyc, so a group may be only a fragment of its pathway.
Gene identifiers with a prefix, such as gvh:HMPREF9231_0030, appear to be sequence matches in KEGG and can belong to other species.

- H+ + H2CO3 <-> H2O + CO2 in the cytosol. Carbonic acid hydro-lyase (EC 4.2.1.1), encoded by gvh:HMPREF9231_0030 or cyj:Cyan7822_5776.
Subsystem: cyanate degradation

- H2O + (R)-Prunasin <-> Mandelonitrile + ALPHA-D-GLUCOSE in the cytosol. (R)-Prunasin beta-D-glucohydrolase (EC 3.2.1.118), encoded by now:GBF35_11770 or noa:BKM31_32915.
- (R)-Prunasin + ALPHA-D-GLUCOSE <-> (R)-Amygdalin + H2O in the cytosol. amygdalin beta-glucosidase (EC 3.2.1.117), encoded by now:GBF35_11770 or noa:BKM31_32915.
Subsystem: Cyanoamino acid metabolism

- beta-D-Glucosyl-2-coumarinate + H2O <-> 2-Coumarinate + beta-D-Glucose in the cytosol. Beta-D-Glucosyl-2-Coumarinate Glucohydrolase (EC 3.2.1.21), encoded by now:GBF35_11770 or noa:BKM31_32915.
Subsystem: Phenylpropanoid biosynthesis

- cis-3-Chloro-2-propene-1-ol + NAD <-> cis-3-Chloroallyl aldehyde + NADH + H+ in the cytosol. cis-3-Chloro-2-propene-1-ol:NAD+ oxidoreductase (EC 1.1.1.1), encoded by gvh:HMPREF9231_0240 or gvg:HMPREF0421_20841.
- Ethyne + H2O + ATP + H+ + Reducedferredoxin <-> Ethylene + ADP + Phosphate + Oxidizedferredoxin in the cytosol. Reduced Ferredoxin:Acetylene Oxidoreductase (Atp-Hydrolysing) (EC 1.18.6.1), encoded by cyp:PCC8801_1785.
Subsystem: Chloroalkane and chloroalkene degradation

- (2-Naphthyl)methanol + NAD <-> 2-Naphthaldehyde + NADH + H+ in the cytosol. Alcohol:Nad+ Oxidoreductase (EC 1.1.1.1), encoded by gvh:HMPREF9231_0240 or gvg:HMPREF0421_20841.
- 1-Naphthalenemethanol + NAD <-> 1-Naphthaldehyde + NADH + H+ in the cytosol. 1-Hydroxymethylnaphthalene:Nad+ Oxidoreductase (EC 1.1.1.1), encoded by gvh:HMPREF9231_0240 or gvg:HMPREF0421_20841.
Subsystem: Naphthalene degradation

- 1-Alcohol + NAD <-> RCHO + NADH + H+ in the cytosol. primary_alcohol:NAD+ oxidoreductase (EC 1.1.1.1, 1.1.1.71), encoded by gvh:HMPREF9231_0240 or gvg:HMPREF0421_20841.
- 2 Acetyl-CoA <-> CoA + Acetoacetyl-CoA in the cytosol. Acetyl-Coa C-Acyltransferase, Putative / 3-Ketoacyl-Coa Thiolase, Putative (EC 2.3.1.9), encoded by gvh:HMPREF9231_0432.
Subsystem: Fatty Acid Degradation

- Butanal + NAD + CoA <-> Butyryl-CoA + NADH + H+ in the cytosol. butanal dehydrogenase (EC 1.2.1.10, 1.2.1.57, 1.2.1.87), encoded by gvh:HMPREF9231_0240.
- 4-Oxobutanoate + NADH + H+ <-> 4-Hydroxybutanoate + NAD in the cytosol. 4-Hydroxybutanoate:NAD+ oxidoreductase (EC 1.1.1.61, 1.2.1.16), encoded by gvh:HMPREF9231_0570.
Subsystem: Butanoate metabolism

- Acrylamide + H2O -> Acrylate + NH3 in the cytosol. Acrylamidase (EC 3.5.1.4), encoded by vei:Veis_0353 or lagg:B0E33_10030.
Subsystem: Styrene degradation

- Indole-3-acetamide + H2O -> Indoleacetate + NH3 in the cytosol. Indole Acetamide Hydrolase (EC 3.5.1.4), encoded by vei:Veis_0353 or lagg:B0E33_10030.
- Serotonin + Acetyl-CoA -> N-Acetylserotonin + CoA + H+ in the cytosol. Acetyl-CoA:aralkylamine N-acetyltransferase (EC 2.3.1.87), encoded by sff:FOB90_08355.
Subsystem: Tryptophan metabolism

- 3-Oxostearoyl-CoA + NADPH + H+ <-> 3-Hydroxystearoyl-CoA + NADP in the cytosol. rxn07573 (EC 1.1.1.-), encoded by gvh:HMPREF9231_0565.
Subsystem: Biosynthesis of unsaturated fatty acids

- Alkanesulfonate + O2 + FMNH2 <-> FMN + Sulfite + H2O + RCHO in the cytosol. alkanesulfonate, reduced-FMN:oxygen oxidoreductase (EC 1.14.14.5), encoded by pam:PANA_1376.
Subsystem: Sulfur metabolism

- Glu-tRNA(Gln) + H2O + ATP + L-Glutamine <-> Gln-tRNA(Gln) + ADP + Phosphate + L-Glutamate + H+ in the cytosol. Glu-Trna(Gln):L-Glutamine Amido-Ligase(Adp-Forming) (EC 6.3.5.7), encoded by gvh:HMPREF9231_1345 or gvh:HMPREF9231_1346 or nac:AQV86_03005 or gvg:HMPREF0421_20065.
- Asn-tRNA(Asn) + ADP + Phosphate + L-Glutamate + 2 H+ <-> Asp-tRNA(Asn) + H2O + ATP + L-Glutamine in the cytosol. Asp-tRNA(Asn):L-glutamine amido-ligase (ADP-forming) (EC 6.3.5.6), encoded by gvh:HMPREF9231_1345 or gvh:HMPREF9231_1346 or nac:AQV86_03005 or gvg:HMPREF0421_20065.
Subsystem: Aminoacyl-tRNA biosynthesis

- UDP-N-acetylglucosamine + Undecaprenylphosphate <-> UMP + Undecaprenyl diphospho N-acetyl-glucosamine in the cytosol. Udp-N-Acetyl-D-Glucosamine:Undecaprenyl-Phosphate N-Acetyl-D-Glucosamine Phosphotransferase (EC 2.7.8.33), encoded by gvg:HMPREF0421_20944.
Subsystem: enterobacterial common antigen biosynthesis

- L-Alanine <-> D-Alanine in the cytosol. ALAR (EC 5.1.1.1), encoded by gvh:HMPREF9231_0659 or coa:DR71_1499 or rrs:RoseRS_2559 or ain:Acin_1813.
- ATP + 2 D-Alanine -> ADP + Phosphate + H+ + Ala-Ala in the cytosol. ALAALAr (EC 6.3.2.4), encoded by gvh:HMPREF9231_1243.
Subsystem: D-Alanine metabolism

- L-Malate <-> Fumarate + H2O in the cytosol. Fumarate Hydratase (EC 4.2.1.2), encoded by ccv:CCV52592_0433.
- Succinate + Q <-> QH2 + Fumarate in the cytosol. Complex_II (EC 1.3.5.1), encoded by gvh:HMPREF9231_0611 or gvh:HMPREF9231_0988.
Subsystem: Citrate cycle (TCA cycle)

- Molybdate + 5'-O-{[({[(5aR,8R,9aR)-2-amino-4-oxo-6-sulfanyl-7-sulfido-3,5,5a,8,9a,10-hexahydro-4H-pyrano[3,2-g]pteridin-8-yl]methoxy}phosphinato)oxy]phosphinato}adenosine + H+ <-> Mo-molybdopterin + H2O + AMP in the cytosol. Adenylyl-Molybdopterin:Molybdate Molybdate Transferase (Amp-Forming) (EC 2.10.1.1), encoded by iva:Isova_2221 or aai:AARI_04680 or lxl:KDY119_02433.
Subsystem: molybdenum cofactor biosynthesis

- Ribose <-> beta-D-Ribofuranose in the cytosol. D-Ribose Pyranase (EC 5.-.-.-, 5.4.99.-, 5.4.99.62), encoded by gvg:HMPREF0421_20201.
Subsystem: ribose phosphorylation

- 3-Ketolactose + H2O <-> 3-Keto-beta-D-galactose + beta-D-Glucose in the cytosol. 3-Ketolactose Hydrolase (EC 3.2.1.23), encoded by lrs:PX52LOC_03356 or gvh:HMPREF9231_1385 or bbp:BBPR_0482 or alus:STSP2_02529.
Subsystem: lactose degradation II

- O-Acetyl-L-serine + Selenide <-> Selenocysteine + Acetate in the cytosol. O3-Acetyl-L-serine acetate-lyase (adding hydrogen sulfide) (EC 2.5.1.47), encoded by pfla:Pflav_073950 or gvh:HMPREF9231_0553.
Subsystem: superpathway of seleno-compound metabolism

- imidazole acetol-phosphate + L-Glutamate <-> L-histidinol-phosphate + 2-Oxoglutarate in the cytosol. 5-Amino-2-oxopentanoate:2-oxoglutarate aminotransferase (EC 2.6.1.9), encoded by gvh:HMPREF9231_0222.
Subsystem: Histidine metabolism

- BIOT + ATP -> Biotinyl-5-AMP + PPi in the cytosol. Biotin:CoA ligase (AMP-forming) (EC 6.2.1.11, 6.3.4.10, 6.3.4.11), encoded by gvh:HMPREF9231_1192 or dga:DEGR_01000.
- Apo-[carboxylase] + Biotinyl-5-AMP <-> AMP + 2 H+ + Holo-[carboxylase] in the cytosol. Biotinyl-5'-AMP:apo-[carboxylase] ligase (AMP-forming) (EC 6.3.4.10, 6.3.4.11, 6.3.4.15), encoded by gvh:HMPREF9231_1192 or dga:DEGR_01000.
Subsystem: Biotin metabolism

- Acetoacetyl-CoA + H2O + Acetyl-CoA -> HMG-CoA + CoA + H+ in the cytosol. Hydroxymethylglutaryl Coa Synthase, Mitochondrial (EC 2.3.3.10, 4.1.3.5), encoded by gvh:HMPREF9231_0430.
Subsystem: Synthesis and degradation of ketone bodies

- (4S,7R)-4-Isopropenyl-7-methyl-2-oxo-oxepanone + H2O -> (3S)-6-Hydroxy-3-isopropenyl-heptanoate + H+ in the cytosol. 4-isopropenyl-7-methyloxepan-2-one lactonohydrolase (EC 3.1.1.83), encoded by lmoi:VV02_08280.
Subsystem: Limonene and pinene degradation

- 2-Oxepanone + H2O -> 6-Hydroxyhexanoate + H+ in the cytosol. epsilon-Caprolactone lactonohydrolase (EC 3.1.1.-, 3.1.1.17), encoded by lmoi:VV02_08280.
Subsystem: Caprolactam degradation

- R-S-Cysteinylglycine + H2O <-> R-S-Alanine + Glycine in the cytosol. Cytosol Aminopeptidase (EC 3.4.11.1, 3.4.11.2, 3.4.11.23), encoded by gvh:HMPREF9231_0348.
- Cys-Gly + H2O <-> Glycine + L-Cysteine in the cytosol. L-cysteinylglycine dipeptidase (EC 3.4.11.1, 3.4.11.2, 3.4.11.23), encoded by gvh:HMPREF9231_0348.
Subsystem: Glutathione metabolism

- H2O + H+ + 5-Methylthioadenosine <-> 5'-Deoxy-5'-methylthioinosine + NH3 in the cytosol. S-Methyl-5'-Thioadenosine Amidohydrolase (EC 3.5.4.31), encoded by ddl:Desdi_2652.
Subsystem: S-methyl-5'-thioadenosine degradation III

- Aminofructose 6-phosphate + ribose-5-phosphate <-> Iminoerythrose 4-phosphate + Sedoheptulose7-phosphate in the cytosol. 1-deoxy-1-imino-D-erythrose 4-phosphate synthase (EC 2.2.1.1), encoded by gvh:HMPREF9231_0780 or apv:Apar_0129.
Subsystem: Biosynthesis of ansamycins

- NADPH + FMN + H+ <-> NADP + FMNH2 in the cytosol. FMN reductase (EC 1.5.1.-, 1.5.1.29, 1.5.1.38), encoded by gvh:HMPREF9231_0112.
Subsystem: Butirosin and neomycin biosynthesis

- Chloroacetic acid + H2O <-> Cl- + H+ + Glycolate in the cytosol. Chloroacetic acid halidohydrolase (EC 3.8.1.2, 3.8.1.3), encoded by gvh:HMPREF9231_0881.
Subsystem: Chlorocyclohexane and chlorobenzene degradation

- Inositol 1-phosphate + H2O -> L-Inositol + Phosphate in the cytosol. 1D-myo-Inositol 1-phosphate phosphohydrolase (EC 3.1.3.25), encoded by gvg:HMPREF0421_20796.
- Inositol 4-phosphate + H2O -> Phosphate + L-Inositol in the cytosol. 1D-myo-Inositol 4-phosphate phosphohydrolase (EC 3.1.3.25), encoded by gvg:HMPREF0421_20796.
Subsystem: Inositol phosphate metabolism

- GM2 + H2O <-> N-Acetyl-beta-D-galactosamine + GM3 in the cytosol. N-Acetyl-D-galactosaminyl-(N-acetylneuraminyl)-D-galactosyl-D- glucosylceramide N-acetylhexosaminohydrolase (EC 3.2.1.52), encoded by acel:acsn021_26320 or gdj:Gdia_1396 or vig:BKP57_05100 or air:NCTC12972_01135.
Subsystem: Glycosphingolipid biosynthesis - ganglio series

- NH3 + Toxopyrimidine -> (4-amino-2-methylpyrimidin-5-yl)methanaminium + H2O + H+ in the cytosol. 4-amino-5-aminomethyl-2-methylpyrimidine aminohydrolase (EC 3.5.99.2), encoded by gvh:HMPREF9231_0569.
Subsystem: base-degraded thiamine salvage

- L-Ascorbate + Protein N-pros-phosphohistidine <-> L-Ascorbate 6-phosphate + Protein histidine in the cytosol. rxn07486 (EC 2.7.1.69), encoded by gvh:HMPREF9231_0676.
Subsystem: Ascorbate and aldarate metabolism

- Retinol + NAD <-> Retinal + NADH + H+ in the cytosol. Retinol Dehydrogenase (EC 1.1.1.1, 1.1.1.105), encoded by gvg:HMPREF0421_20841.
Subsystem: Retinol metabolism

- Glycerone + Phosphoenolpyruvate -> Pyruvate + Glycerone-phosphate in the cytosol. Phosphoenolpyruvate:glycerone phosphotransferase (EC 2.7.1.121), encoded by labt:FIU93_29430.
Subsystem: glycerol degradation V

- Estrone 3-sulfate + H2O -> Estrone + Sulfate + H+ in the cytosol. Estrone 3-sulfate sulfohydrolase (EC 3.1.6.1, 3.1.6.2), encoded by vir:X953_15095.
Subsystem: Steroid hormone biosynthesis

- Acetyl-CoA + Butyryl-CoA <-> 3-Oxohexanoyl-CoA + CoA in the cytosol. Acetyl-Coa C-Acyltransferase, Putative / 3-Ketoacyl-Coa Thiolase, Putative (EC 2.3.1.16, 2.3.1.9), encoded by gvh:HMPREF9231_0432.
Subsystem: Fatty acid elongation

- L-Glutamine + Chorismate <-> 2-amino-2-deoxyisochorismic acid + L-Glutamate in the cytosol. (2S)-2-Amino-4-Deoxychorismate:L-Glutamate Aminotransferase (EC 2.6.1.86), encoded by mste:MSTE_00260.
Subsystem: phenazine-1-carboxylate biosynthesis

- Dehydrosqualene -> 4,4'-Diaponeurosporene + 6 H+ in the cytosol. 4,4'-Diapophytoene:Fad Oxidoreductase (EC 1.3.8.2), no gene assigned.
- 3 FADH2 + 4,4'-Diaponeurosporene -> 3 FAD + Dehydrosqualene in the cytosol. 4,4'-Diapophytoene:Fad Oxidoreductase (EC 1.3.8.o), no gene assigned.
Subsystem: Carotenoid biosynthesis

- 6 Oxidized-ferredoxins + 3 H2O + H2S <-> 6 Reduced-ferredoxins + 6 H+ + Sulfite in the cytosol. SULFITE-REDUCTASE-FERREDOXIN-RXN (EC 1.8.7.1), no gene assigned.
Subsystem: assimilatory sulfate reduction II

- Cellotetraose + 3 H2O <-> 4 D-Glucose in the cytosol. rxn46555_c, no gene assigned.
Subsystem: cellulose degradation I (cellulosome)

- H2O + 2 H+ + Citrulline <-> CO2 + NH3 + Ornithine in the cytosol. L-Citrulline N5-carbamoyldihydrolase (EC 3.5.1.20), no gene assigned.
Subsystem: L-proline biosynthesis II (from arginine)

- (2S)-2,3-bis{[(3R,7R,11R)-3,7,11,15-tetramethylhexadecyl]oxy}propyl phosphate + 16 Oxidized-ferredoxins <-> 2,3-Bis-O-(geranylgeranyl)glycerol 1-phosphate + 16 H+ + 16 Reduced-ferredoxins in the cytosol. rxn45744_c, no gene assigned.
- 8 NAD(P)+ + (2S)-2,3-bis{[(3R,7R,11R)-3,7,11,15-tetramethylhexadecyl]oxy}propyl phosphate <-> 8 H+ + 2,3-Bis-O-(geranylgeranyl)glycerol 1-phosphate + 8 NADH-P-OR-NOP in the cytosol. rxn46348_c (EC 1.3.1.101), no gene assigned.
Subsystem: archaetidylserine and archaetidylethanolamine biosynthesis

- fructoselysine + ATP <-> Fructoselysine 6-phosphate + ADP + H+ in the cytosol. rxn11510 (EC 2.7.1.-, 2.7.1.218), no gene assigned.
Subsystem: fructoselysine and psicoselysine degradation

- strcoa + Glycerol-3-phosphate <-> 1-octadecanoyl-sn-glycerol 3-phosphate + CoA in the cytosol. Acyl-Coa:Sn-Glycerol-3-Phosphate 1-O-Acyltransferase (EC 2.3.1.15), no gene assigned.
Subsystem: superpathway of phospholipid biosynthesis I (bacteria)

- NADH-P-OR-NOP + 2 Farnesyldiphosphate <-> Supraene + NAD(P)+ + 2 PPi + H+ in the cytosol. squalene synthase (EC 2.5.1.21), no gene assigned.
Subsystem: superpathway of ergosterol biosynthesis I

- 2 N5-formyl-N5-hydroxy-L-ornithine + L-2,4-Diaminobutyrate + L-Glutamate + L-Lysine + L-Arginine + 2 L-Serine + L-Tyrosine + 2 L-Threonine <-> ferribactin + 12 H2O in the cytosol. RXN-11126, no gene assigned.
- 11 ATP + L-Glutamate + L-Lysine + L-Arginine + 2 L-Serine + L-Tyrosine + 2 L-Threonine + L-2,4-Diaminobutyrate + 2 N5-formyl-N5-hydroxy-L-ornithine <-> H2O + 11 PPi + 11 AMP + 22 H+ + ferribactin in the cytosol. rxn42091_c, no gene assigned.
Subsystem: pyoverdine I biosynthesis

- 3 H+ + H2S + L-Aspartate4-semialdehyde + 2 Reduced-ferredoxins <-> H2O + Homocysteine + 2 Oxidized-ferredoxins in the cytosol. rxn41427_c (EC 2.8.1.m), no gene assigned.
Subsystem: L-methionine biosynthesis IV (archaea)

- Pyruvate + Hypotaurine <-> 2-sulfinoacetaldehyde + L-Alanine in the cytosol. rxn42436_c (EC 2.6.1.77), no gene assigned.
- H2O + 2-sulfinoacetaldehyde <-> Acetaldehyde + Sulfite in the cytosol. rxn44232_c, no gene assigned.
Subsystem: hypotaurine degradation

- Undecaprenyl diphospho N-acetyl-glucosamine + UDP-N-acetyl-D-mannosamine <-> N-Acetyl-beta-D-mannosaminyl-1,4-N-acetyl-D- glucosaminyldiphosphoundecaprenol + UDP in the cytosol. Udp-N-Acetyl-D-Mannosamine:N-Acetyl-Beta-D-Glucosaminyldiphosphoundecaprenol Beta-1,4-N-Acetylmannosaminyltransferase (EC 2.4.1.187), no gene assigned.
Subsystem: poly(ribitol phosphate) wall teichoic acid biosynthesis I (B. subtilis)

- O2 + 3 H+ + Anthranilate + NADH-P-OR-NOP <-> CO2 + NH3 + Catechol + NAD(P)+ in the cytosol. Anthranilate Hydroxylase (EC 1.14.12.1), no gene assigned.
Subsystem: indole-3-acetate degradation

- D-Glucose [extracellular] + H+ [extracellular] <-> D-Glucose [cytosol] + H+ [cytosol]. D-glucose transport in via proton symport, no gene assigned.
Subsystem: 1,3-propanediol biosynthesis (engineered)

- 2 Fe2+ [extracellular] <-> 2 Fe2+ [cytosol]. RXN-9458.ce, no gene assigned.
Subsystem: iron reduction and absorption

- NAD + 2 H2 + 2 Oxidized-ferredoxins <-> NADH + 3 H+ + 2 Reduced-ferredoxins in the cytosol. bifurcating [FeFe] hydrogenase (EC 1.12.1.4), no gene assigned.
Subsystem: hydrogen production I